Exchange and demand reactions in Saccharomyces cerevisiae S288C
Subsystem of Results_151015_negative_control_0.25_iMM904_NADcorrected_1127_FTHFLm_YPD_g_m_n_c (tlawrence3/Tasmanian-Devil), a genome-scale metabolic model of Saccharomyces cerevisiae S288C. It holds 73 reactions.

Boundary reactions, extracellular space, leaves the system: 2_Hydroxybutyrate; 2 methylbutyl acetate; 2_methylbutyraldehyde; 2 methyl 1 butanol; 2_methylpropanal; 2_phenylethanol; 3 Carboxy 3 hydroxy 4 methylpentanoate; S 3 Methyl 2 oxopentanoate; 4_Aminobutanoate; 4_Aminobenzoate; N N bisformyl dityrosine; Acetaldehyde; Acetic_ester; 2_Oxoglutarate; L_Asparagine; R R 2 3 Butanediol; Citrate; CO2; L_Cysteine; dTTP; Ethanol; Formate; Fumarate; D Glucosamine 6 phosphate; Glycolaldehyde; L_Glutamine; Glyoxylate; Glycerol; Guanine; Hypoxanthine; isobutyl_acetate; isobutyl_alcohol; L_Malate; Nicotinamide adenine dinucleotide phosphate; Oxaloacetate; Ornithine; Phenylacetaldehyde; Adenosine 3 5 bisphosphate; Phenethyl_acetate; Pyruvate; D_Sorbitol; Succinate; Thymine; tetradecanoate n C140; Urea; Xanthine.

Boundary reactions, extracellular space, both ways: Adenine; L_Alanine; L_Arginine; L_Aspartate; Cytosine; D_Glucose; L_Glutamate; Glycine; Guanosine; L_Histidine; L_Isoleucine; L_Leucine; L_Lysine; L_Methionine; Nicotinate; L_Phenylalanine; R Pantothenate; L_Proline; Riboflavin; L_Serine; Thiamin; L_Threonine; L_Tryptophan; L_Tyrosine; Uridine; L_Valine; Xanthosine.